Pyruvate metabolism in an organism or community that the file does not name
Subsystem of 355277.4.JB197 (O2U/Lepto-Gluc-Metab), a genome-scale metabolic model of an organism or community that the file does not name. It holds 8 reactions and 14 genes.
The model file names no subsystems; reactions are grouped by the subsystem or pathway that their identifiers have in BiGG, VMH, KEGG or MetaCyc, so a group may be only a fragment of its pathway.
Gene identifiers with a prefix, such as csr:Cspa_c19240, appear to be sequence matches in KEGG and can belong to other species.

1. (R)-S-Lactoylglutathione methylglyoxal-lyase (isomerizing) (rxn38132_c), EC 4.4.1.5
   (R)-S-Lactoylglutathione ⇌ GSH + 2-Oxopropanal  (cytosol)
   Genes: csr:Cspa_c19240 or lbj:LBJ_2190 or cbv:U729_2196

2. Glyoxalase Ii (rxn33079_c), EC 3.1.2.6
   H2O + (R)-S-Lactoylglutathione ⇌ D-Lactate + GSH + H+  (cytosol)
   Genes: tni:TVNIR_1685 or mew:MSWAN_2205 or ccl:Clocl_1669 or lbj:LBJ_1894 or lbl:LBL_0327

3. (R)-Lactate:ferricytochrome-c 2-oxidoreductase (rxn30364_c), EC 1.1.2.4
   2 Cytochrome c3+ + D-Lactate ⇌ Pyruvate + 2 H+ + 2 Cytochrome c2+  (cytosol)
   Genes: rle:RL0959

4. NTP:pyruvate O2-phosphotransferase (rxn01667_c), EC 2.7.1.40
   NTP + Pyruvate ⇌ NDP + Phosphoenolpyruvate + H+  (cytosol)
   Genes: lbj:LBJ_2288 or lbj:LBJ_4253

5. Malate Dehydrogenase (Oxaloacetate Decarboxylating) (Nadp+) (rxn27983_c), EC 1.1.1.40
   NADP + L-Malate ⇌ NADPH + CO2 + Pyruvate  (cytosol)
   Genes: lwl:FHG68_00785

6. Acylphosphatase (rxn34196_c), EC 3.6.1.7
   Acetylphosphate + H2O → Phosphate + Acetate + H+  (cytosol)
   Genes: lbj:LBJ_0416

7. ATP:acetate adenylyltransferase (rxn32413_c), EC 6.2.1.1
   ATP + Acetate → Acetyl adenylate + PPi  (cytosol)
   Genes: lbj:LBJ_2938

8. Acetyl Adenylate:Coa Acetyltransferase (rxn33484_c), EC 6.2.1.1
   CoA + Acetyl adenylate ⇌ AMP + Acetyl-CoA + H+  (cytosol)
   Genes: lbj:LBJ_2938

Genes: csr:Cspa_c19240, lbj:LBJ_2190, cbv:U729_2196, lbj:LBJ_2288, lbj:LBJ_4253, tni:TVNIR_1685, mew:MSWAN_2205, ccl:Clocl_1669, lbj:LBJ_1894, lbl:LBL_0327, lbj:LBJ_0416, lwl:FHG68_00785, rle:RL0959, lbj:LBJ_2938